One subsystem of GCF_039832195.1 (pascalaldo/bigg_models_data), a genome-scale metabolic model of an organism or community that the file does not name: 25 reactions and 39 genes.
The model file names no subsystems; reactions are grouped by the subsystem or pathway that their identifiers have in BiGG, VMH, KEGG or MetaCyc, so a group may be only a fragment of its pathway.

- H2O + Salicin 6-phosphate <-> 2-(Hydroxymethyl)phenol + D-Glucose 6-phosphate in the cytosol. 6-phospho-beta-glucosidase (EC 3.2.1.86), encoded by CLOINNGCF_039832195_20135.
- D-Glucose 6-phosphate + H2O -> D-Glucose + Phosphate in the cytosol. Glucose-6-phosphate phosphatase (EC 3.1.3.58, 3.1.3.9), encoded by CLOINNGCF_039832195_01570 or CLOINNGCF_039832195_03700 or CLOINNGCF_039832195_04250 or CLOINNGCF_039832195_08015.
- D-Glucose (glc__bD_c) <-> D-Glucose (glc__D_c) in the cytosol. Aldose 1-epimerase (glucose), encoded by CLOINNGCF_039832195_15340.
- Alpha D-glucose <-> D-Glucose in the cytosol. GalMr_2, encoded by CLOINNGCF_039832195_05510.
- ATP + D-Glucose -> ADP + D-Glucose 6-phosphate + H+ in the cytosol. Hexokinase (D-glucose:ATP) (EC 2.7.1.1, 2.7.1.2), encoded by CLOINNGCF_039832195_04340 or CLOINNGCF_039832195_07950.
- D-Glucose 6-phosphate <-> D-Fructose 6-phosphate in the cytosol. Glucose-6-phosphate isomerase (EC 5.3.1.9), encoded by CLOINNGCF_039832195_06985 or CLOINNGCF_039832195_15535.
- Beta D glucose 6 phosphate <-> D-Fructose 6-phosphate in the cytosol. Glucose 6 phosphate isomerase (EC 5.3.1.9), encoded by CLOINNGCF_039832195_06985.
- ATP + D-Fructose 6-phosphate -> ADP + D-Fructose 1,6-bisphosphate + H+ in the cytosol. Phosphofructokinase (EC 2.7.1.11), encoded by CLOINNGCF_039832195_04580 or CLOINNGCF_039832195_07885.
- D-Fructose 1,6-bisphosphate <-> Dihydroxyacetone phosphate + Glyceraldehyde 3-phosphate in the cytosol. Fructose-bisphosphate aldolase (EC 4.1.2.13), encoded by CLOINNGCF_039832195_01010 or CLOINNGCF_039832195_02550 or CLOINNGCF_039832195_02855 or CLOINNGCF_039832195_02910 or CLOINNGCF_039832195_11530 or CLOINNGCF_039832195_19620 or CLOINNGCF_039832195_20415 or CLOINNGCF_039832195_20715.
- Dihydroxyacetone phosphate <-> Glyceraldehyde 3-phosphate in the cytosol. Triose-phosphate isomerase (EC 5.3.1.1), encoded by CLOINNGCF_039832195_02680 or CLOINNGCF_039832195_02685.
- Glyceraldehyde 3-phosphate + Nicotinamide adenine dinucleotide + Phosphate <-> 3-Phospho-D-glyceroyl phosphate + H+ + Nicotinamide adenine dinucleotide - reduced in the cytosol. Glyceraldehyde-3-phosphate dehydrogenase (EC 1.2.1.12, 1.2.1.59), encoded by CLOINNGCF_039832195_17010.
- 3-Phospho-D-glyceroyl phosphate + H+ + Nicotinamide adenine dinucleotide phosphate - reduced -> Glyceraldehyde 3-phosphate + Nicotinamide adenine dinucleotide phosphate + Phosphate in the cytosol. Glyceraldehyde-3-phosphate dehydrogenase (NAD(P)+) (phosphorylating) (EC 1.2.1.13, 1.2.1.59), encoded by CLOINNGCF_039832195_17010.
- 3-Phospho-D-glycerate + ATP <-> 3-Phospho-D-glyceroyl phosphate + ADP in the cytosol. Phosphoglycerate kinase (EC 2.7.2.3), encoded by CLOINNGCF_039832195_02680.
- D-Fructose 1,6-bisphosphate + H2O -> D-Fructose 6-phosphate + Phosphate in the cytosol. Fructose-bisphosphatase (EC 3.1.3.11), encoded by CLOINNGCF_039832195_05535.
- Alpha-D-glucose 6 phosphate <-> D-Fructose 6-phosphate in the cytosol. Glucose-6-phosphateisomerase,glycosome, encoded by CLOINNGCF_039832195_06985.
- D-Glycerate 2-phosphate <-> H2O + Phosphoenolpyruvate in the cytosol. Enolase (EC 4.2.1.11), encoded by CLOINNGCF_039832195_16950.
- ADP + H+ + Phosphoenolpyruvate -> ATP + Pyruvate in the cytosol. Pyruvate kinase (EC 2.7.1.40), encoded by CLOINNGCF_039832195_07890 or CLOINNGCF_039832195_09585.
- L-Lactate + Nicotinamide adenine dinucleotide <-> H+ + Nicotinamide adenine dinucleotide - reduced + Pyruvate in the cytosol. L-lactate dehydrogenase (EC 1.1.1.27), encoded by CLOINNGCF_039832195_14045.
- Coenzyme A + 2 Oxidized ferredoxin + Pyruvate -> Acetyl-CoA + CO2 + 2 Reduced ferredoxin + H+ in the cytosol. Pyruvate-ferredoxin oxidoreductase (EC 1.2.7.1, 1.2.7.11), encoded by CLOINNGCF_039832195_05640.
- D-Glucose 1-phosphate + H2O -> D-Glucose + Phosphate in the cytosol. Glucose-1-phosphatase (EC 3.1.3.10), encoded by CLOINNGCF_039832195_03700 or CLOINNGCF_039832195_05535 or CLOINNGCF_039832195_13220.
- ATP + D-Glucose 1-phosphate + H+ -> ADPglucose + Diphosphate in the cytosol. Glucose-1-phosphate adenylyltransferase (EC 2.7.7.27), encoded by CLOINNGCF_039832195_02430 or CLOINNGCF_039832195_02435 or CLOINNGCF_039832195_06375 or (CLOINNGCF_039832195_02430 and CLOINNGCF_039832195_02435).
- ATP + Alpha D-glucose -> ADP + Alpha-D-glucose 6 phosphate + H+ in the cytosol. Glucokinase/hexokinase (glc-A), encoded by CLOINNGCF_039832195_04340.
- D-Glycerate 2-phosphate <-> 3-Phospho-D-glycerate in the cytosol. Phosphoglycerate mutase (EC 5.4.2.1, 5.4.2.11, 5.4.2.12), encoded by CLOINNGCF_039832195_01325 or CLOINNGCF_039832195_04385 or CLOINNGCF_039832195_07185 or CLOINNGCF_039832195_19665.
- Glycogen C6H10O5 -> Branching glycogen in the cytosol. 1,4-alpha-glucan branching enzyme (glycogen -> bglycogen) (EC 2.4.1.18), encoded by CLOINNGCF_039832195_17295.
- Branching glycogen -> Glycogen C6H10O5 in the cytosol. Glycogen debranching enzyme (bglycogen -> glycogen) (EC 2.4.1.18), no gene assigned.

Genes: CLOINNGCF_039832195_20135, CLOINNGCF_039832195_16950, CLOINNGCF_039832195_01010, CLOINNGCF_039832195_02550, CLOINNGCF_039832195_02855, CLOINNGCF_039832195_02910, CLOINNGCF_039832195_11530, CLOINNGCF_039832195_19620, CLOINNGCF_039832195_20415, CLOINNGCF_039832195_20715, CLOINNGCF_039832195_05535, CLOINNGCF_039832195_03700, CLOINNGCF_039832195_13220, CLOINNGCF_039832195_06985, CLOINNGCF_039832195_01570, CLOINNGCF_039832195_04250, CLOINNGCF_039832195_08015, CLOINNGCF_039832195_15340, CLOINNGCF_039832195_17010, CLOINNGCF_039832195_17295, CLOINNGCF_039832195_02430, CLOINNGCF_039832195_02435, CLOINNGCF_039832195_06375, CLOINNGCF_039832195_04340, CLOINNGCF_039832195_05510, CLOINNGCF_039832195_07950, CLOINNGCF_039832195_14045, CLOINNGCF_039832195_04580, CLOINNGCF_039832195_07885, CLOINNGCF_039832195_15535, CLOINNGCF_039832195_02680, CLOINNGCF_039832195_01325, CLOINNGCF_039832195_04385, CLOINNGCF_039832195_07185, CLOINNGCF_039832195_19665, CLOINNGCF_039832195_05640, CLOINNGCF_039832195_07890, CLOINNGCF_039832195_09585, CLOINNGCF_039832195_02685

Subsystem: Glycolysis / Gluconeogenesis